One subsystem of Arnold2014_fum2_Cold_Loopless_100220 (HAHerrmann/FluxSamplingCol0Fum2), a genome-scale metabolic model of Arabidopsis thaliana: 19 reactions and 24 genes.

reaction | equation | compartment | EC | gene rule | PMID
Mal dehydrogenase | Oxaloacetate + NADPH → Malate + NADP+ | cytosol | 1.1.1.82 | AT5G58330 | - Closed in the default model.
Mal dehydrogenase | NADP+ + Malate + H+, proton → Pyruvate + NADPH + CO2, carbon dioxide | cytosol | 1.1.1.40 | 4*(NADP-ME1 or NADP-ME2 or NADP-ME3) | - Closed in the default model.
Mal dehydrogenase | NADPH + H+, proton + Oxaloacetate → Malate + NADP+ | mitochondrion | 1.1.1.82 | AT5G58330 | -
iCit dehydrogenase | Isocitrate + NADP+ → CO2, carbon dioxide + alpha-Ketoglutarate, 2-Oxoglutarate + NADPH | mitochondrion | 1.1.1.42 | AT5G14590 | - Closed in the default model.
Pyr phosphate dikinase | ATP + Orthophosphate + Pyruvate ⇌ Diphosphate, Pyrophosphate + 2 H+, proton + Phosphoenolpyruvate + Adenosine 5-phosphate | chloroplast | 2.7.9.1 | PPDK | -
Mal dehydrogenase | NADPH + H+, proton + Oxaloacetate → Malate + NADP+ | chloroplast | 1.1.1.82 | AT5G58330 | - Closed in the default model.
Mal dehydrogenase | Malate + NADP+ → NADPH + CO2, carbon dioxide + Pyruvate | chloroplast | 1.1.1.40 | 4*(NADP-ME2 or NADP-ME3 or NADP-ME4) | - Closed in the default model.
Mal dehydrogenase | NAD+ + Malate → H+, proton + NADH + Oxaloacetate | chloroplast | 1.1.1.37 | mMDH1 or MDH or PMDH1 or c-NAD-MDH1 or PMDH2 | - Closed in the default model.
Cit synthase | H2O, water + Oxaloacetate + Acetyl-Coenzyme A → H+, proton + Citrate + CoA | chloroplast | 2.3.3.1 | ATCS | - Closed in the default model.
Aconitase dehydration | Citrate → cis-Aconitate + H2O, water | chloroplast | 4.2.1.3 | ACO3 or ACO2 | - Closed in the default model.
Aconitase hydration | H2O, water + cis-Aconitate → Isocitrate | chloroplast | 4.2.1.3 | ACO3 or ACO2 | - Closed in the default model.
iCit dehydrogenase | Isocitrate + NADP+ → alpha-Ketoglutarate, 2-Oxoglutarate + NADPH + CO2, carbon dioxide | chloroplast | 1.1.1.42 | cICDH or AT5G14590 or ICDH | - Closed in the default model.
Cit synthase | H2O, water + Oxaloacetate + Acetyl-Coenzyme A → Citrate + CoA + H+, proton | cytosol | 2.3.3.1 | CSY2 or CSY3 | - Closed in the default model.
Aconitase dehydration | Citrate → H2O, water + cis-Aconitate | cytosol | 4.2.1.3 | ACO1 or ACO3 or ACO2 | -
Aconitase hydration | cis-Aconitate + H2O, water → Isocitrate | cytosol | 4.2.1.3 | ACO1 or ACO3 or ACO2 | - Closed in the default model.
iCit dehydrogenase | NAD+ + Isocitrate + H+, proton → NADH + alpha-Ketoglutarate, 2-Oxoglutarate + CO2, carbon dioxide | cytosol | 1.1.1.41 | IDH-IV | - Closed in the default model.
iCit dehydrogenase | Isocitrate + NADP+ + H+, proton → NADPH + alpha-Ketoglutarate, 2-Oxoglutarate + CO2, carbon dioxide | cytosol | 1.1.1.42 | cICDH | - Closed in the default model.
iCit lyase | Isocitrate → Succinate + Glyoxylate | cytosol | 4.1.3.1 | ICL | -
Mal synthase | H2O, water + Acetyl-Coenzyme A + Glyoxylate → Malate + CoA + H+, proton | cytosol | 2.3.3.9 | MLS | -

Subsystem: pyruvate metabolism